One subsystem of 272563.120.PATRIC.KEGGprot.bhi (csbl/cdifficile_diet_interactions), a genome-scale metabolic model of an organism or community that the file does not name: 4 reactions and 4 genes.
The model file names no subsystems; reactions are grouped by the subsystem or pathway that their identifiers have in BiGG, VMH, KEGG or MetaCyc, so a group may be only a fragment of its pathway.
Gene identifiers with a prefix, such as cdf:CD630_26770, appear to be sequence matches in KEGG and can belong to other species.

reaction | equation | compartment | EC | gene rule | PMID
Butanoyl-CoA:acetoacetate CoA-transferase | Acetoacetate + Butyryl-CoA ⇌ Acetoacetyl-CoA + Butyrate | cytosol | 2.8.3.9 | cdf:CD630_26770 or cdf:CD630_26780 | -
2,5-Diaminohexanoate:NAD+ oxidoreductase (deaminating) | 2,5-Diaminohexanoate + H2O + NAD ⇌ 2-Amino-5-oxohexanoate + NADH + NH3 + H+ | cytosol | 1.4.1.12 | cdf:CD630_04420 | -
2,5-Diaminohexanoate:NADP+ oxidoreductase (deaminating) | H2O + NADP + 2,5-Diaminohexanoate ⇌ NADPH + NH3 + H+ + 2-Amino-5-oxohexanoate | cytosol | 1.4.1.12 | cdf:CD630_04420 | -
L-Lysine 2,3-aminomutase | L-Lysine ⇌ L-beta-Lysine | cytosol | 5.4.3.2 | tli:Tlie_1391 | -

Genes: cdf:CD630_26770, cdf:CD630_26780, cdf:CD630_04420, tli:Tlie_1391

Subsystem: Lysine degradation